EMBL GEMs bacterium LF 3: Inorganic Ion Transport and Metabolism
Organism: bacterium LF 3
21 reactions and 13 genes.
The model file names no subsystems; reactions are grouped by the subsystem or pathway that their identifiers have in BiGG, VMH, KEGG or MetaCyc, so a group may be only a fragment of its pathway.

- Calcium [cytosol] + Sodium [periplasm] <=> Sodium [cytosol] + Calcium [periplasm]. Calcium / sodium antiporter (1:1), encoded by WP_032090333.1 or WP_032090601.1 or WP_032091055.1.
- Cadmium [periplasm] => Cadmium [cytosol]. Cadmium (+2) transport in via permease (no H+), encoded by WP_032090504.1 or WP_032091359.1.
- H+ [cytosol] + 2 Chloride [periplasm] => 2 Chloride [cytosol] + H+ [periplasm]. Chloride transport out via proton antiport (2:1) (periplasm), encoded by WP_032089620.1 or WP_032089984.1.
- Cu2+ [periplasm] => Cu2+ [cytosol]. Copper transport in via permease (no H+), encoded by WP_032090504.1 or WP_032091359.1.
- ATP [cytosol] + H2O [cytosol] + Fe-enterobactin [periplasm] => ADP [cytosol] + Fe-enterobactin [cytosol] + H+ [cytosol] + Phosphate [cytosol]. Fe-enterobactin transport via ABC system (periplasm) (EC 3.6.3.34), no gene assigned.
- 2 Fe-enterobactin + Reduced FMN => 2 Enterochelin + 2 Fe2+ + FMN + 2 H+ in the cytosol. Fe-enterobactin reduction (Fe(III)-unloading), no gene assigned.
- Enterochelin [periplasm] + H+ [periplasm] => H+ [cytosol] + Enterochelin [extracellular space]. Enterochelin transport (secretion periplasm), no gene assigned.
- ATP [cytosol] + H2O [cytosol] + Magnesium [periplasm] => ADP [cytosol] + H+ [cytosol] + Magnesium [cytosol] + Phosphate [cytosol]. Magnesium (Mg+2) ABC transporter (ubtake, periplasm) (EC 3.6.3.2), encoded by WP_032090020.1 or WP_032090374.1 or WP_032091406.1 or WP_032091408.1.
- Mn2+ [periplasm] => Mn2+ [cytosol]. Manganese transport in via permease (no H+), encoded by WP_032090504.1 or WP_032091359.1.
- Ammonium [periplasm] <=> Ammonium [cytosol]. Ammonia reversible transport (periplasm), spontaneous (no gene).
- H+ [periplasm] + Nitrite [periplasm] <=> H+ [cytosol] + Nitrite [cytosol]. Nitrite transport in via proton symport, reversible (periplasm), no gene assigned.
- ATP [cytosol] + H2O [cytosol] + Salmochelin-S4-Fe-III [periplasm] => ADP [cytosol] + H+ [cytosol] + Phosphate [cytosol] + Salmochelin-S4-Fe-III [cytosol]. Salmochelin S4 Fe III transport via ABC system periplasm, no gene assigned.
- Reduced FMN + 2 Salmochelin-S4-Fe-III => 2 Fe2+ + FMN + 2 H+ + 2 Salmochelin-S4 in the cytosol. Salmochelin S4 Fe III reduction Fe III unloading, no gene assigned.
- H+ [periplasm] + Salmochelin-S4 [periplasm] => H+ [cytosol] + Salmochelin-S4 [extracellular space]. Salmochelin S4 transport secretion periplasm, no gene assigned.
- H+ [periplasm] + Sulfate [periplasm] => H+ [cytosol] + Sulfate [cytosol]. Sulfate transport in via proton symport (periplasm to cytoplasm), encoded by WP_032090585.1.
- Co2+ [cytosol] + H+ [periplasm] => H+ [cytosol] + Co2+ [periplasm]. Cobalt (Co+2) transport out via proton antiport (periplasm), no gene assigned.
- Co2+ [periplasm] => Co2+ [cytosol]. Cobalt transport in via permease (no H+), encoded by WP_032090504.1 or WP_032091359.1.
- Nickel [cytosol] + H+ [periplasm] => H+ [cytosol] + Nickel [periplasm]. Nickle (Ni+2) transport out via proton antiport (periplasm), no gene assigned.
- ATP [cytosol] + H2O [cytosol] + Nickel [periplasm] => ADP [cytosol] + H+ [cytosol] + Nickel [cytosol] + Phosphate [cytosol]. Nickel transport via ABC system (uptake, periplasm) (EC 3.6.3.24), encoded by WP_032091406.1.
- ATP [cytosol] + H2O [cytosol] + Zinc [cytosol] => ADP [cytosol] + H+ [cytosol] + Phosphate [cytosol] + Zinc [periplasm]. Zinc (Zn+2) ABC transporter, efflux (periplasm) (EC 3.6.3.5), encoded by WP_032091293.1.
- Zinc [periplasm] => Zinc [cytosol]. Zinc transport in via permease (no H+), encoded by WP_032090504.1 or WP_032091359.1.